One subsystem of 2702.335 (emmamglass/Gardnerella_Pangenome), a genome-scale metabolic model of Gardnerella vaginalis: 3 reactions and 2 genes.
The model file names no subsystems; reactions are grouped by the subsystem or pathway that their identifiers have in BiGG, VMH, KEGG or MetaCyc, so a group may be only a fragment of its pathway.
Identifiers like gva:HMPREF0424_1149 are KEGG genes, often of other species, which seem to stand in for this genome's matching genes.

1. Cytosol Aminopeptidase, EC 3.4.11.1, 3.4.11.2, 3.4.11.23
   R-S-Cysteinylglycine + H2O <-> R-S-Alanine + Glycine  (cytosol)
   Genes: gva:HMPREF0424_1149

2. L-cysteinylglycine dipeptidase, EC 3.4.11.1, 3.4.11.2, 3.4.11.23
   Cys-Gly + H2O <-> Glycine + L-Cysteine  (cytosol)
   Genes: gva:HMPREF0424_1149

3. S-adenosylmethioninamine:cadaverine 3-aminopropyltransferase, EC 2.5.1.16
   Cadaverine + S-Adenosylmethioninamine <-> Aminopropylcadaverine + H+ + 5-Methylthioadenosine  (cytosol)
   Genes: dat:HRM2_06250

Genes: gva:HMPREF0424_1149, dat:HRM2_06250

Subsystem: Glutathione metabolism